SRR9206512.asm1 (Gibbons-Lab/2021_microbiome_course_data): Valine, leucine, and isoleucine metabolism
Organism: an organism or community that the file does not name
23 reactions and 23 genes.
The model file names no subsystems; reactions are grouped by the subsystem or pathway that their identifiers have in BiGG, VMH, KEGG or MetaCyc, so a group may be only a fragment of its pathway.

1. L 3 aminoisobutyrate transaminase (3AIBT2)
   L-Alanine + (S)-Methylmalonate semialdehyde ⇌ L-3-Amino-isobutanoate + Pyruvate  (cytosol)
   Genes: k141_110_94

2. 2-aceto-2-hydroxybutanoate synthase (ACHBS), EC 2.2.1.6
   2-Oxobutanoate + H+ + Pyruvate → (S)-2-Aceto-2-hydroxybutanoate + CO2  (cytosol)
   Genes: k141_118_12 or k141_71_39 or k141_92_7 or (k141_118_12 and k141_181_33) or (k141_181_33 and k141_92_7)

3. Ketol-acid reductoisomerase (2-Acetolactate) (KARA2), EC 1.1.1.86
   (S)-2-Aceto-2-hydroxybutanoate + H+ + NADPH ⇌ (R)-2,3-Dihydroxy-3-methylpentanoate + NADP+  (cytosol)
   Genes: k141_118_9

4. Dihydroxy-acid dehydratase (2,3-dihydroxy-3-methylpentanoate) (DHAD2), EC 4.2.1.9
   (R)-2,3-Dihydroxy-3-methylpentanoate → (S)-3-Methyl-2-oxopentanoate + H2O  (cytosol)
   Genes: k141_118_13

5. Isoleucine transaminase (ILETA), EC 2.6.1.42
   2-Oxoglutarate + L-Isoleucine ⇌ (S)-3-Methyl-2-oxopentanoate + L-Glutamate  (cytosol)
   Genes: k141_70_24

6. Leucine transaminase (LEUTA), EC 2.6.1.42, 2.6.1.6, 2.6.1.67
   2-Oxoglutarate + L-Leucine ⇌ 4-Methyl-2-oxopentanoate + L-Glutamate  (cytosol)
   Genes: k141_70_24

7. Leucine transaminase (irreversible) (LEUTAi), EC 2.6.1.42, 2.6.1.6, 2.6.1.67
   4-Methyl-2-oxopentanoate + L-Glutamate → 2-Oxoglutarate + L-Leucine  (cytosol)
   Genes: k141_70_58

8. Valine transaminase (VALTA), EC 2.6.1.42, 2.6.1.6
   2-Oxoglutarate + L-Valine ⇌ 3-Methyl-2-oxobutanoate + L-Glutamate  (cytosol)
   Genes: k141_70_24 or k141_92_109

9. 2-isopropylmalate synthase (IPPS), EC 2.3.3.13
   3-Methyl-2-oxobutanoate + Acetyl-CoA + H2O → 3-Carboxy-3-hydroxy-4-methylpentanoate + CoA + H+  (cytosol)
   Genes: k141_124_26 or k141_124_29

10. 2-isopropylmalate hydratase (IPPMIb), EC 4.2.1.33
   2-Isopropylmaleate + H2O ⇌ 3-Carboxy-3-hydroxy-4-methylpentanoate  (cytosol)
   Genes: k141_124_27 or k141_124_28 or (k141_124_27 and k141_124_28)

11. Valine-pyruvate aminotransferase (VPAMTr), EC 2.6.1.66
   3-Methyl-2-oxobutanoate + L-Alanine ⇌ Pyruvate + L-Valine  (cytosol)
   Genes: k141_130_93 or k141_187_59

12. Acetolactate synthase (ACLS), EC 2.2.1.6
   H+ + 2 Pyruvate → (S)-2-Acetolactate + CO2  (cytosol)
   Genes: k141_118_12 or k141_71_39 or k141_92_7 or (k141_118_12 and k141_181_33) or (k141_181_33 and k141_92_7)

13. Ketol-acid reductoisomerase (2,3-dihydroxy-3-methylbutanoate) (KARA1), EC 1.1.1.383, 1.1.1.86
   (R)-2,3-Dihydroxy-3-methylbutanoate + NADP+ ⇌ (S)-2-Acetolactate + H+ + NADPH  (cytosol)
   Genes: k141_118_9

14. Acyl CoA dehydrogenase  isobutyryl CoA (ACOADH2), EC 1.3.99.2
   2 Isobutyryl-CoA + O2 → 2 2-Methylprop-2-enoyl-CoA + 2 H2O  (cytosol)

15. Dihydroxy-acid dehydratase (2,3-dihydroxy-3-methylbutanoate) (DHAD1), EC 4.2.1.9
   (R)-2,3-Dihydroxy-3-methylbutanoate → 3-Methyl-2-oxobutanoate + H2O  (cytosol)
   Genes: k141_118_13

16. IBHH
   2 methylbutyraldehyde + NADH ⇌ H+ + Isobutanol + NAD+  (cytosol)
   Genes: k141_130_31

17. 3-isopropylmalate dehydrogenase (IPMD), EC 1.1.1.85
   3-Carboxy-2-hydroxy-4-methylpentanoate + NAD+ → 3-Carboxy-4-methyl-2-oxopentanoate + H+ + NADH  (cytosol)
   Genes: k141_118_5 or k141_124_25

18. 2-Oxo-4-methyl-3-carboxypentanoate decarboxylation (OMCDC), EC 1.1.1.85
   3-Carboxy-4-methyl-2-oxopentanoate + H+ → 4-Methyl-2-oxopentanoate + CO2  (cytosol)
   Genes: k141_118_5 or k141_124_25 (can also be spontaneous)

19. 3-isopropylmalate dehydratase (IPPMIa), EC 4.2.1.33
   3-Carboxy-2-hydroxy-4-methylpentanoate ⇌ 2-Isopropylmaleate + H2O  (cytosol)
   Genes: k141_124_27 or k141_124_28 or (k141_124_27 and k141_124_28)

20. Isovaleryl CoA synthetase (IVCS)
   3-Methylbutanoic acid + ATP + CoA → AMP + Isovaleryl-CoA + Diphosphate  (cytosol)
   Genes: k141_194_100

21. MB2CFO
   FAD + 2-methylbutanoyl-CoA → Trans-2-Methylbut-2-enoyl-CoA + FADH2 + 4 H+  (cytosol)
   Genes: k141_92_18

22. L-threonine deaminase (THRD_L), EC 4.3.1.19
   L-Threonine → 2-Oxobutanoate + Ammonium  (cytosol)
   Genes: k141_117_22 or k141_118_12 or k141_43_33

23. Isoleucine biosynthesi step i (ilvg)
   2-Oxobutanoate + Hydroxy ethyl Thiamin diphosphate → (S)-2-Aceto-2-hydroxybutanoate + Thiamine diphosphate  (cytosol)
   Genes: k141_118_12

Genes: k141_110_94, k141_118_12, k141_71_39, k141_92_7, k141_181_33, k141_118_13, k141_130_31, k141_70_24, k141_118_5, k141_124_25, k141_124_27, k141_124_28, k141_124_26, k141_124_29, k141_194_100, k141_118_9, k141_70_58, k141_92_18, k141_117_22, k141_43_33, k141_92_109, k141_130_93, k141_187_59